beta-Alanine metabolism in Brucella melitensis
Subsystem of Brucella melitensis 16M (ModelSEED/ProjectNotebooks), a genome-scale metabolic model of Brucella melitensis. It holds 3 reactions and 5 genes.
The model file names no subsystems; reactions are grouped by the subsystem or pathway that their identifiers have in BiGG, VMH, KEGG or MetaCyc, so a group may be only a fragment of its pathway.

reaction | equation | compartment | EC | gene rule | PMID
rxn00501: 3-Oxopropanoate:NAD+ oxidoreductase (decarboxylating, | NAD + CoA + 3-Oxopropanoate <=> NADH + Acetyl-CoA + CO2 | cytosol | 1.2.1.18, 1.2.1.27 | peg_219 | -
rxn00656: L-Alanine:3-oxopropanoate aminotransferase | 3-Oxopropanoate + L-Alanine <=> beta-Alanine + Pyruvate | cytosol | 2.6.1.18 | peg_2189 or peg_2431 or peg_2190 | -
rxn01791: (R)-Pantoate:beta-alanine ligase (AMP-forming) | beta-Alanine + Pantoate + ATP => PAN + AMP + PPi | cytosol | 6.3.2.1 | peg_1592 | -

Genes: peg_219, peg_2189, peg_2431, peg_2190, peg_1592